# Fatty acid metabolism - Eubacterium ventriosum
KEGG pathway evn01212
Organism: Eubacterium ventriosum (Prokaryotes > Bacteria > Clostridia > Eubacterium)
Projected from a reference pathway through KEGG orthologs, so not all of it need apply to this organism.
Class: Pathway map

[Fatty acid biosynthesis, elongation (module M00083, complete in this genome)]
Step 1: Acetyl-[acyl-carrier protein] + Malonyl-[acyl-carrier protein] => Acetoacetyl-[acp]. Acetyl-[acyl-carrier protein] + Malonyl-[acyl-carrier protein] <=> Acetoacetyl-[acp] + CO2 + Acyl-carrier protein (R04355, EC 2.3.1.179). Catalysed by 3-oxoacyl-[acyl-carrier-protein] synthase II: fabF (NQ558_10445).
Step 2: Acetoacetyl-[acp] => (3R)-3-Hydroxybutanoyl-[acyl-carrier protein]. (3R)-3-Hydroxybutanoyl-[acyl-carrier protein] + NADP+ <=> Acetoacetyl-[acp] + NADPH + H+ (R04533, EC 1.1.1.100). Catalysed by 3-oxoacyl-[acyl-carrier protein] reductase: fabG (NQ558_10450), NQ558_12555.
Step 3: (3R)-3-Hydroxybutanoyl-[acyl-carrier protein] => But-2-enoyl-[acyl-carrier protein]. (3R)-3-Hydroxybutanoyl-[acyl-carrier protein] <=> But-2-enoyl-[acyl-carrier protein] + H2O (R04428, EC 4.2.1.59). Catalysed by 3-hydroxyacyl-[acyl-carrier-protein] dehydratase: fabZ (NQ558_10435).
Step 4: But-2-enoyl-[acyl-carrier protein] => Butyryl-[acp]. Butyryl-[acp] + NAD+ <=> But-2-enoyl-[acyl-carrier protein] + NADH + H+ (R04429, EC 1.3.1.9). Catalysed by enoyl-[acyl-carrier protein] reductase II: fabK (NQ558_10460).
Step 5: Butyryl-[acp] + Malonyl-[acyl-carrier protein] => 3-Oxohexanoyl-[acp]. Butyryl-[acp] + Malonyl-[acyl-carrier protein] <=> 3-Oxohexanoyl-[acp] + CO2 + Acyl-carrier protein (R04952, EC 2.3.1.179). Catalysed by 3-oxoacyl-[acyl-carrier-protein] synthase II: fabF.
Step 6: 3-Oxohexanoyl-[acp] => (3R)-3-Hydroxyhexanoyl-[acyl-carrier protein]. (3R)-3-Hydroxyhexanoyl-[acyl-carrier protein] + NADP+ <=> 3-Oxohexanoyl-[acp] + NADPH + H+ (R04953, EC 1.1.1.100). Catalysed by 3-oxoacyl-[acyl-carrier protein] reductase: fabG, NQ558_12555.
Step 7: (3R)-3-Hydroxyhexanoyl-[acyl-carrier protein] => trans-Hex-2-enoyl-[acp]. (3R)-3-Hydroxyhexanoyl-[acyl-carrier protein] <=> trans-Hex-2-enoyl-[acp] + H2O (R04954, EC 4.2.1.59). Catalysed by 3-hydroxyacyl-[acyl-carrier-protein] dehydratase: fabZ.
Step 8: trans-Hex-2-enoyl-[acp] => Hexanoyl-[acp]. Hexanoyl-[acp] + NAD+ <=> trans-Hex-2-enoyl-[acp] + NADH + H+ (R04955, EC 1.3.1.9). Catalysed by enoyl-[acyl-carrier protein] reductase II: fabK.
Step 9: Hexanoyl-[acp] + Malonyl-[acyl-carrier protein] => 3-Oxooctanoyl-[acp]. Hexanoyl-[acp] + Malonyl-[acyl-carrier protein] <=> 3-Oxooctanoyl-[acp] + CO2 + Acyl-carrier protein (R04957, EC 2.3.1.179). Catalysed by 3-oxoacyl-[acyl-carrier-protein] synthase II: fabF.
Step 10: 3-Oxooctanoyl-[acp] => (3R)-3-Hydroxyoctanoyl-[acyl-carrier protein]. (3R)-3-Hydroxyoctanoyl-[acyl-carrier protein] + NADP+ <=> 3-Oxooctanoyl-[acp] + NADPH + H+ (R04536, EC 1.1.1.100). Catalysed by 3-oxoacyl-[acyl-carrier protein] reductase: fabG, NQ558_12555.
Step 11: (3R)-3-Hydroxyoctanoyl-[acyl-carrier protein] => trans-Oct-2-enoyl-[acp]. (3R)-3-Hydroxyoctanoyl-[acyl-carrier protein] <=> trans-Oct-2-enoyl-[acp] + H2O (R04537, EC 4.2.1.59). Catalysed by 3-hydroxyacyl-[acyl-carrier-protein] dehydratase: fabZ.
Step 12: trans-Oct-2-enoyl-[acp] => Octanoyl-[acp]. Octanoyl-[acp] + NAD+ <=> trans-Oct-2-enoyl-[acp] + NADH + H+ (R04958, EC 1.3.1.9). Catalysed by enoyl-[acyl-carrier protein] reductase II: fabK.
Step 13: Octanoyl-[acp] + Malonyl-[acyl-carrier protein] => 3-Oxodecanoyl-[acp]. Octanoyl-[acp] + Malonyl-[acyl-carrier protein] <=> 3-Oxodecanoyl-[acp] + CO2 + Acyl-carrier protein (R04960, EC 2.3.1.179). Catalysed by 3-oxoacyl-[acyl-carrier-protein] synthase II: fabF.
Step 14: 3-Oxodecanoyl-[acp] => (3R)-3-Hydroxydecanoyl-[acyl-carrier protein]. (3R)-3-Hydroxydecanoyl-[acyl-carrier protein] + NADP+ <=> 3-Oxodecanoyl-[acp] + NADPH (R04534, EC 1.1.1.100). Catalysed by 3-oxoacyl-[acyl-carrier protein] reductase: fabG, NQ558_12555.
Step 15: (3R)-3-Hydroxydecanoyl-[acyl-carrier protein] => trans-Dec-2-enoyl-[acp]. (3R)-3-Hydroxydecanoyl-[acyl-carrier protein] <=> trans-Dec-2-enoyl-[acp] + H2O (R04535, EC 4.2.1.59). Catalysed by 3-hydroxyacyl-[acyl-carrier-protein] dehydratase: fabZ.
Step 16: trans-Dec-2-enoyl-[acp] => Decanoyl-[acp]. Decanoyl-[acp] + NAD+ <=> trans-Dec-2-enoyl-[acp] + NADH + H+ (R04961, EC 1.3.1.9). Catalysed by enoyl-[acyl-carrier protein] reductase II: fabK.
Step 17: Decanoyl-[acp] + Malonyl-[acyl-carrier protein] => 3-Oxododecanoyl-[acp]. Decanoyl-[acp] + Malonyl-[acyl-carrier protein] <=> 3-Oxododecanoyl-[acp] + CO2 + Acyl-carrier protein (R04963, EC 2.3.1.179). Catalysed by 3-oxoacyl-[acyl-carrier-protein] synthase II: fabF.
Step 18: 3-Oxododecanoyl-[acp] => (3R)-3-Hydroxydodecanoyl-[acyl-carrier protein]. (3R)-3-Hydroxydodecanoyl-[acyl-carrier protein] + NADP+ <=> 3-Oxododecanoyl-[acp] + NADPH + H+ (R04964, EC 1.1.1.100). Catalysed by 3-oxoacyl-[acyl-carrier protein] reductase: fabG, NQ558_12555.
Step 19: (3R)-3-Hydroxydodecanoyl-[acyl-carrier protein] => trans-Dodec-2-enoyl-[acp]. (3R)-3-Hydroxydodecanoyl-[acyl-carrier protein] <=> trans-Dodec-2-enoyl-[acp] + H2O (R04965, EC 4.2.1.59). Catalysed by 3-hydroxyacyl-[acyl-carrier-protein] dehydratase: fabZ.
Step 20: trans-Dodec-2-enoyl-[acp] => Dodecanoyl-[acyl-carrier protein]. Dodecanoyl-[acyl-carrier protein] + NAD+ <=> trans-Dodec-2-enoyl-[acp] + NADH + H+ (R04724, EC 1.3.1.9). Catalysed by enoyl-[acyl-carrier protein] reductase II: fabK.
Step 21: Dodecanoyl-[acyl-carrier protein] + Malonyl-[acyl-carrier protein] => 3-Oxotetradecanoyl-[acp]. Dodecanoyl-[acyl-carrier protein] + Malonyl-[acyl-carrier protein] <=> 3-Oxotetradecanoyl-[acp] + CO2 + Acyl-carrier protein (R04726, EC 2.3.1.179). Catalysed by 3-oxoacyl-[acyl-carrier-protein] synthase II: fabF.
Step 22: 3-Oxotetradecanoyl-[acp] => (3R)-3-Hydroxytetradecanoyl-[acyl-carrier protein]. (3R)-3-Hydroxytetradecanoyl-[acyl-carrier protein] + NADP+ <=> 3-Oxotetradecanoyl-[acp] + NADPH + H+ (R04566, EC 1.1.1.100). Catalysed by 3-oxoacyl-[acyl-carrier protein] reductase: fabG, NQ558_12555.
Step 23: (3R)-3-Hydroxytetradecanoyl-[acyl-carrier protein] => trans-Tetradec-2-enoyl-[acp]. (3R)-3-Hydroxytetradecanoyl-[acyl-carrier protein] <=> trans-Tetradec-2-enoyl-[acp] + H2O (R04568, EC 4.2.1.59). Catalysed by 3-hydroxyacyl-[acyl-carrier-protein] dehydratase: fabZ.
Step 24: trans-Tetradec-2-enoyl-[acp] => Tetradecanoyl-[acp]. Tetradecanoyl-[acp] + NAD+ <=> trans-Tetradec-2-enoyl-[acp] + NADH + H+ (R04966, EC 1.3.1.9). Catalysed by enoyl-[acyl-carrier protein] reductase II: fabK.
Step 25: Tetradecanoyl-[acp] + Malonyl-[acyl-carrier protein] => 3-Oxohexadecanoyl-[acp]. Tetradecanoyl-[acp] + Malonyl-[acyl-carrier protein] <=> 3-Oxohexadecanoyl-[acp] + CO2 + Acyl-carrier protein (R04968, EC 2.3.1.179). Catalysed by 3-oxoacyl-[acyl-carrier-protein] synthase II: fabF.
Step 26: 3-Oxohexadecanoyl-[acp] => (3R)-3-Hydroxypalmitoyl-[acyl-carrier protein]. (3R)-3-Hydroxypalmitoyl-[acyl-carrier protein] + NADP+ <=> 3-Oxohexadecanoyl-[acp] + NADPH + H+ (R04543, EC 1.1.1.100). Catalysed by 3-oxoacyl-[acyl-carrier protein] reductase: fabG, NQ558_12555.
Step 27: (3R)-3-Hydroxypalmitoyl-[acyl-carrier protein] => trans-Hexadec-2-enoyl-[acp]. (3R)-3-Hydroxypalmitoyl-[acyl-carrier protein] <=> trans-Hexadec-2-enoyl-[acp] + H2O (R04544, EC 4.2.1.59). Catalysed by 3-hydroxyacyl-[acyl-carrier-protein] dehydratase: fabZ.
Step 28: trans-Hexadec-2-enoyl-[acp] => Hexadecanoyl-[acp]. Hexadecanoyl-[acp] + NAD+ <=> trans-Hexadec-2-enoyl-[acp] + NADH + H+ (R04969, EC 1.3.1.9). Catalysed by enoyl-[acyl-carrier protein] reductase II: fabK.

[Fatty acid biosynthesis, initiation (module M00082, partly present)]
Step 1: Acetyl-CoA => Malonyl-CoA. ATP + Acetyl-CoA + HCO3- <=> ADP + Orthophosphate + Malonyl-CoA (R00742, EC 6.4.1.2). Catalysed by acetyl-CoA carboxylase, biotin carboxylase subunit: NQ558_10430; acetyl-CoA carboxylase biotin carboxyl carrier protein: accB (NQ558_10440).
Step 2: Malonyl-CoA => Malonyl-[acyl-carrier protein]. Malonyl-CoA + Acyl-carrier protein <=> CoA + Malonyl-[acyl-carrier protein] (R01626, EC 2.3.1.39). Catalysed by [acyl-carrier-protein] S-malonyltransferase: fabD (NQ558_10455).
Step 3: From the substrate of step 1: Acetyl-CoA => Acetyl-[acyl-carrier protein]. Reaction R01624. No gene is listed for this step.
Step 4: Acetyl-[acyl-carrier protein] + Malonyl-[acyl-carrier protein] => Acetoacetyl-[acp]. Reaction R04355 (fabF), as in step 1 of module M00083.
Alternative to steps 3-4: Acetyl-CoA + Malonyl-[acyl-carrier protein] => Acetoacetyl-[acp]. Acetyl-CoA + Malonyl-[acyl-carrier protein] <=> Acetoacetyl-[acp] + CoA + CO2 (R10707, EC 2.3.1.180). Catalysed by 3-oxoacyl-[acyl-carrier-protein] synthase III: NQ558_10470.

[Further reactions]
Hexanoyl-CoA => trans-Hex-2-enoyl-CoA. Hexanoyl-CoA + FAD <=> trans-Hex-2-enoyl-CoA + FADH2 (R04751, EC 1.3.8.1). Catalysed by butyryl-CoA dehydrogenase: NQ558_06900.
3-Oxohexanoyl-CoA <=> Butanoyl-CoA + Acetyl-CoA. Acetyl-CoA + Butanoyl-CoA <=> CoA + 3-Oxohexanoyl-CoA (R01177, EC 2.3.1.9). Catalysed by acetyl-CoA C-acetyltransferase: NQ558_06885.
Butanoyl-CoA <=> Crotonoyl-CoA. Butanoyl-CoA + FAD <=> FADH2 + Crotonoyl-CoA (R01175, EC 1.3.8.1). Catalysed by butyryl-CoA dehydrogenase: NQ558_06900.
Acetoacetyl-CoA <=> Acetyl-CoA. 2 Acetyl-CoA <=> CoA + Acetoacetyl-CoA (R00238, EC 2.3.1.9). Catalysed by acetyl-CoA C-acetyltransferase: NQ558_06885.
Hexadecanoyl-[acp] => 3-Oxostearoyl-[acp]. Hexadecanoyl-[acp] + Malonyl-[acyl-carrier protein] <=> 3-Oxostearoyl-[acp] + Acyl-carrier protein + CO2 (R07762, EC 2.3.1.179). Catalysed by 3-oxoacyl-[acyl-carrier-protein] synthase II: fabF.
3-Oxostearoyl-[acp] => (3R)-3-Hydroxyoctadecanoyl-[acyl-carrier protein]. 3-Oxostearoyl-[acp] + NADPH + H+ <=> (3R)-3-Hydroxyoctadecanoyl-[acyl-carrier protein] + NADP+ (R07763, EC 1.1.1.100). Catalysed by 3-oxoacyl-[acyl-carrier protein] reductase: fabG, NQ558_12555.
(3R)-3-Hydroxyoctadecanoyl-[acyl-carrier protein] => (2E)-Octadecenoyl-[acp]. (3R)-3-Hydroxyoctadecanoyl-[acyl-carrier protein] <=> (2E)-Octadecenoyl-[acp] + H2O (R07764, EC 2.3.1.-, 4.2.1.-). Catalysed by 3-hydroxyacyl-[acyl-carrier-protein] dehydratase: fabZ.
(2E)-Octadecenoyl-[acp] => Octadecanoyl-[acyl-carrier protein]. (2E)-Octadecenoyl-[acp] + NADH + H+ <=> Octadecanoyl-[acyl-carrier protein] + NAD+ (R07765, EC 1.3.1.9). Catalysed by enoyl-[acyl-carrier protein] reductase II: fabK.

[Modules complete in this genome]
Fatty acid biosynthesis, elongation (M00083)
